Enterococcus_faeciumNCTC7171_GCF_900447735.1_genome.RAST.mdl (ModelSEED/MicrobiomeNotebooks), a genome-scale metabolic model of an organism or community that the file does not name: subsystems with one or two reactions
The model file names no subsystems; reactions are grouped by the subsystem or pathway that their identifiers have in BiGG, VMH, KEGG or MetaCyc, so a group may be only a fragment of its pathway.

ATP biosynthesis
- Phosphate [cytosol_0] + 4 H+ [extracellular_0] + ADP [cytosol_0] => 3 H+ [cytosol_0] + ATP [cytosol_0] + H2O [cytosol_0]. F(1)-ATPase (EC 3.6.3.14, 7.1.2.2), no gene assigned.

pentose phosphate pathway (oxidative branch) I
- NADP + D-glucose-6-phosphate => H+ + 6-phospho-D-glucono-1-5-lactone + NADPH in the cytosol_0. D-glucose-6-phosphate:NADP+ 1-oxidoreductase (EC 1.1.1.363, 1.1.1.49), no gene assigned.

Nitrogen metabolism
- 2 H+ + Carbamate => CO2 + NH3 in the cytosol_0. carbamate hydro-lyase (EC 3.5.1.110, 4.2.1.104), no gene assigned.
- NH3 + 6 Oxidizedferredoxin + 2 H2O => 8 H+ + Nitrite + 6 Reducedferredoxin in the cytosol_0. Ammonia:ferredoxin oxidoreductase (EC 1.7.7.1), no gene assigned.

Lysine degradation
- 2-Oxo-6-aminocaproate => H2O + H+ + delta1-Piperideine-2-carboxylate in the cytosol_0. 6-Amino-2-oxohexanoate cyclation, no gene assigned.
- NADP + 2-Aminoadipate 6-semialdehyde + H2O => NADPH + 2 H+ + L-2-Aminoadipate in the cytosol_0. L-2-Aminoadipate-6-semialdehyde:NADP+ 6-oxidoreductase (EC 1.2.1.31), no gene assigned.

Fatty acid biosynthesis
- H+ + Malonyl-CoA + ACP <=> CoA + Malonyl-acyl-carrierprotein- in the cytosol_0. Malonyl-CoA:[acyl-carrier-protein] S-malonyltransferase (EC 2.3.1.39, 2.3.1.85, 2.3.1.86), encoded by gene-DYB56_RS08915 or gene-DYB56_RS00530.
- Acetyl-CoA + ACP <=> CoA + Acetyl-ACP in the cytosol_0. acetyl-CoA:[acyl-carrier-protein] S-acetyltransferase (EC 2.3.1.179, 2.3.1.180, 2.3.1.38), encoded by gene-DYB56_RS00530 or gene-DYB56_RS08915.

Tryptophan metabolism
- 2-Amino-3-carboxymuconate semialdehyde => H2O + Quinolinate in the cytosol_0. rxn02989, no gene assigned.
- 2-Oxoadipate + CoA + NAD + H+ => NADH + CO2 + Glutaryl-CoA in the cytosol_0. 2-oxoadipate dehydrogenase complex (EC 1.2.4.2, 1.8.1.4, 2.3.1.61), no gene assigned.

Methane metabolism
- GSH + Formaldehyde <=> S-(Hydroxymethyl)glutathione in the cytosol_0. S-(hydroxymethyl)glutathione synthase (EC 4.4.1.22), no gene assigned.

9-decynoate biosynthesis
- ATP + Decanoate + ACP => PPi + AMP + H+ + Decanoyl-ACP in the cytosol_0. acyl-[acyl-carrier-protein] synthetase  (n-C10:0) (EC 6.2.1.20), encoded by gene-DYB56_RS00530 or gene-DYB56_RS08915.

L-lysine degradation VII
- H2O2 + 2-Oxo-6-aminocaproate => H2O + CO2 + 5-Aminopentanoate in the cytosol_0. RXN-8243, no gene assigned.

iron reduction and absorption
- 2 Fe2+ + NAD + H+ <=> 2 fe3 + NADH in the cytosol_0. Fe2+:NAD+ oxidoreductase (EC 1.16.1.7), no gene assigned.

Ascorbate and aldarate metabolism
- Pyruvate + Glycolaldehyde => 2-Dehydro-3-deoxy-L-pentonate in the cytosol_0. 2-dehydro-3-deoxy-L-pentonate glycolaldehyde-lyase (pyruvate-forming) (EC 4.1.2.18, 4.1.2.28), no gene assigned.
- 2-Dehydro-3-deoxy-L-pentonate => 2,5-Dioxopentanoate + H2O in the cytosol_0. 2-Dehydro-3-deoxy-L-arabinonate hydro-lyase (EC 4.2.1.141, 4.2.1.43), no gene assigned.

Phenylalanine metabolism
- Phenylpyruvate + NH3 + NADH + H+ => NAD + H2O + L-Phenylalanine in the cytosol_0. L-phenylalanine:NAD+ oxidoreductase (deaminating) (EC 1.4.1.20), no gene assigned.
- H+ + NADH + Acetyl-CoA => NAD + Acetaldehyde + CoA in the cytosol_0. acetaldehyde:NAD+ oxidoreductase (CoA-acetylating) (EC 1.2.1.10), no gene assigned.

Starch and sucrose metabolism
- Sucrose + Phosphate => D-Fructose + Glucose-1-phosphate in the cytosol_0. sucrose:phosphate alpha-D-glucosyltransferase (EC 2.4.1.7), no gene assigned.

(aminomethyl)phosphonate degradation
- H2O + PPi => 2 Phosphate + H+ in the cytosol_0. diphosphate phosphohydrolase (EC 3.6.1.1), no gene assigned.

L-lysine degradation IX
- L-Lysine + Pyruvate => 2-Aminoadipate 6-semialdehyde + L-Alanine in the cytosol_0. L-Lysine:pyruvate aminotransferase (EC 2.6.1.71), no gene assigned.

D-Alanine metabolism
- L-Alanine => D-Alanine in the cytosol_0. alanine racemase (EC 5.1.1.1), no gene assigned.
- ATP + 2 D-Alanine => Phosphate + H+ + Ala-Ala + ADP in the cytosol_0. D-AlanineD-Alanine ligase (ADP-forming) (EC 6.3.2.4), no gene assigned.

aerobic respiration I (cytochrome c)
- Fumarate + Ubiquinol-8 => Ubiquinone-8 + Succinate in the cytosol_0. fumarate reductase complex (i.e. FRD, involved in anaerobic respiration, repressed in aerobic respiration) (EC 1.3.5.1, 1.3.99.1), no gene assigned.

One carbon pool by folate
- H+ + Dihydrofolate + NADPH => NADP + Tetrahydrofolate in the cytosol_0. 5,6,7,8-Tetrahydrofolate:NADP+ oxidoreductase (EC 1.5.1.3), no gene assigned.
- ATP + Formate + Tetrahydrofolate => Phosphate + ADP + 10-Formyltetrahydrofolate in the cytosol_0. Formate:tetrahydrofolate ligase (ADP-forming) (EC 6.3.4.3), no gene assigned.

superpathway of (Kdo)2-lipid A biosynthesis
- D-Ribulose5-phosphate => D-Arabinose5-phosphate in the cytosol_0. D-arabinose-5-phosphate aldose-ketose-isomerase (EC 5.3.1.13), no gene assigned.

beta-Alanine metabolism
- L-Aspartate + H+ => CO2 + beta-Alanine in the cytosol_0. L-aspartate 1-carboxy-lyase (beta-alanine-forming) (EC 4.1.1.11, 4.1.1.15), no gene assigned.

Biotin metabolism
- H+ + L-Alanine + Pimeloyl-CoA => CoA + CO2 + 8-Amino-7-oxononanoate in the cytosol_0. 6-Carboxyhexanoyl-CoA:L-alanine C-carboxyhexanoyltransferase (decarboxylating) (EC 2.3.1.47), no gene assigned.
- 7-8-Diaminononanoate + CO2 + ATP => Dethiobiotin + ADP + Phosphate + 3 H+ in the cytosol_0. 7,8-Diaminononanoate:carbon-dioxide cyclo-ligase (EC 6.3.3.3), no gene assigned.

Tropane, piperidine and pyridine alkaloid biosynthesis
- NH3 + NADH + H+ + Allysine => H2O + L-Lysine + NAD in the cytosol_0. L-Lysine:NAD+ 6-oxidoreductase (deaminating) (EC 1.4.1.18), no gene assigned.

Vitamin B6 metabolism
- L-Glutamine + D-Ribulose5-phosphate + Glyceraldehyde3-phosphate => Pyridoxal phosphate + H+ + 3 H2O + L-Glutamate + Phosphate in the cytosol_0. Pyridoxal 5-phosphate synthase, no gene assigned.

Glycerophospholipid metabolism
- NH3 + Acetaldehyde => Aminoethanol in the cytosol_0. ethanolamine ammonia-lyase (acetaldehyde-forming) (EC 4.3.1.7), no gene assigned.
- Aminoethanol + H+ + Glycerol-3-phosphate => H2O + Glycerophosphoethanolamine in the cytosol_0. sn-Glycero-3-phosphoethanolamine glycerophosphohydrolase (EC 3.1.4.2, 3.1.4.46), no gene assigned.

superpathway of branched chain amino acid biosynthesis
- H+ + NADPH + 2-Aceto-2-hydroxybutanoate => NADP + 2,3-Dihydroxy-3-methylvalerate in the cytosol_0. ketol-acid reductoisomerase (2-Acetolactate) (EC 1.1.1.86), no gene assigned.

biotin biosynthesis II
- L-Lysine + 8-Amino-7-oxononanoate => Allysine + 7-8-Diaminononanoate in the cytosol_0. L-lysine:8-amino-7-oxononanoate aminotransferase (EC 2.6.1.105), no gene assigned.

Propanoate metabolism
- Formate + Propionyl-CoA => CoA + 2-Oxobutyrate in the cytosol_0. propanoyl-CoA:formate C-propanoyltransferase (EC 2.3.1.-, 2.3.1.54), no gene assigned.
- Lactoyl-CoA => H2O + Acrylyl-CoA in the cytosol_0. Lactoyl-CoA hydro-lyase (EC 4.2.1.54), no gene assigned.

Lipid A-core biosynthesis (E. coli K-12)
- kdo2-lipid a + 3 H+ + ADP-L-glycero-D-manno-heptose => heptosyl-kdo2-lipidA + ADP in the cytosol_0. heptosyltransferase I (LPS core synthesis) (EC 2.4.-.-), no gene assigned.
- ADP-L-glycero-D-manno-heptose + heptosyl-kdo2-lipidA => ADP + heptosyl-heptosyl-kdo2-lipidA in the cytosol_0. heptosyltransferase II (LPS core synthesis) (EC 2.-.-.-), no gene assigned.

Glutathione metabolism
- ATP + L-Glutamate + L-Cysteine => H+ + gamma-Glutamylcysteine + Phosphate + ADP in the cytosol_0. L-Glutamate:L-cysteine gamma-ligase (ADP-forming) (EC 6.3.2.2), no gene assigned.
- Glycine + gamma-Glutamylcysteine + ATP => ADP + Phosphate + GSH + H+ in the cytosol_0. gamma-L-Glutamyl-L-cysteine:glycine ligase (ADP-forming) (EC 6.3.2.3), no gene assigned.

Toluene degradation
- NADP + H2O + p-Hydroxybenzaldehyde => NADPH + 2 H+ + 4-Hydroxybenzoate in the cytosol_0. 4-Hydroxybenzaldehyde:NADP+ oxidoreductase (EC 1.2.1.7), no gene assigned.

superpathway of chorismate metabolism
- 1-4-Dihydroxy-2-naphthoate + Farnesylfarnesylgeraniol => CO2 + 2-Demethylmenaquinol 8 + PPi in the cytosol_0. 1,4-dihydroxy-2-naphthoate octaprenyltransferase (EC 2.5.1.74), no gene assigned.
- GTP + H2O => H+ + 7,8-Dihydroneopterin 3'-triphosphate + Formate in the cytosol_0. GTP 7,8-8,9-dihydrolase (EC 3.5.4.16), no gene assigned.

Carbon fixation pathways in prokaryotes
- NADPH + Acrylyl-CoA => NADP + Propionyl-CoA in the cytosol_0. propanoyl-CoA:NADP+ 2-oxidoreductase (EC 1.3.1.-, 1.3.1.84), no gene assigned.

Styrene degradation
- Acetyl-CoA + L-Lactate + H+ => Acetate + Lactoyl-CoA in the cytosol_0. rxn03798 (EC 2.8.3.1), no gene assigned.

Valine, leucine and isoleucine degradation
- 3-Methyl-2-oxobutanoate + NH3 + NADH + H+ => L-Valine + H2O + NAD in the cytosol_0. L-Valine:NAD+ oxidoreductase(deaminating) (EC 1.4.1.-, 1.4.1.23, 1.4.1.9), no gene assigned.
- 4MOP + NH3 + NADH + H+ => H2O + L-Leucine + NAD in the cytosol_0. L-leucine:NAD+ oxidoreductase(deaminating) (EC 1.4.1.9), no gene assigned.

L-lysine biosynthesis I
- Pyruvate + L-Aspartate4-semialdehyde => 2 H2O + Dihydrodipicolinate + H+ in the cytosol_0. L-Aspartate-4-semialdehyde hydro-lyase (adding pyruvate and cyclizing) (EC 4.2.1.52), no gene assigned.

Pentose and glucuronate interconversions
- H2O + NADP + 2,5-Dioxopentanoate => 2 H+ + NADPH + 2-Oxoglutarate in the cytosol_0. 2,5-dioxopentanoate:NADP+ 5-oxidoreductase (EC 1.2.1.26, 1.2.1.3), no gene assigned.

Citrate cycle (TCA cycle)
- ATP + CoA + Succinate => Succinyl-CoA + Phosphate + ADP in the cytosol_0. Succinate:CoA ligase (ADP-forming) (EC 6.2.1.5), no gene assigned.

Synthesis and degradation of ketone bodies
- Acetoacetyl-CoA + Succinate => Acetoacetate + Succinyl-CoA in the cytosol_0. succinyl-CoA:acetoacetate CoA-transferase (EC 2.8.3.5), no gene assigned.
- Acetoacetate + Acetyl-CoA => HMG-CoA in the cytosol_0. (S)-3-hydroxy-3-methylglutaryl-CoA acetoacetate-lyase (acetyl-CoA-forming) (EC 4.1.3.4), no gene assigned.

superpathway of purine nucleotides de novo biosynthesis II
- ATP + GAR + Formate => H+ + Phosphate + ADP + N-Formyl-GAR in the cytosol_0. glycinamide ribonucleotide transformylase (EC 2.1.2.-), no gene assigned.

nucleoside and nucleotide degradation (archaea)
- 2 H+ + D-Ribulose 1,5-bisphosphate => Ribose 1,5-bisphosphate in the cytosol_0. ribose 1,5-bisphosphate isomerase (EC 5.3.1.29), no gene assigned.

Fatty Acid Degradation
- 2 Acetyl-CoA => Acetoacetyl-CoA + CoA in the cytosol_0. Acetyl-CoA:acetyl-CoA C-acetyltransferase (EC 2.3.1.9), no gene assigned.